Fructose and mannose metabolism in Lacticaseibacillus paracasei
Subsystem of Lactobacillus paracasei strain L9 (Tjmoutinho/Lactobacillus), a genome-scale metabolic model of Lacticaseibacillus paracasei. It holds 8 reactions and 12 genes.
The model file names no subsystems; reactions are grouped by the subsystem or pathway that their identifiers have in BiGG, VMH, KEGG or MetaCyc, so a group may be only a fragment of its pathway.

reaction | equation | compartment | EC | gene rule | PMID
rxn02313_c: rxn02313 | NADPH + H+ + L-Sorbose 1P ⇌ NADP + Sorbitol 6-phosphate | cytosol | 1.1.1.- | 1597_._20_._peg_._429 | -
rxn03886_c: D-sorbitol-6-phosphate:NAD 2-oxidoreductase | NAD + Sorbitol 6-phosphate ⇌ NADH + H+ + D-fructose-6-phosphate | cytosol | 1.1.1.140 | 1597_._20_._peg_._418 or 1597_._20_._peg_._418 | -
rxn02262_c: ATP:6-deoxy-L-galactose 1-phosphotransferase | ATP + L-Fucose ⇌ ADP + H+ + L-Fucose 1-phosphate | cytosol | 2.7.1.52 | 1597_._20_._peg_._1538 | -
rxn00627_c: ATP:D-fructose 1-phosphotransferase | ATP + D-Fructose ⇌ ADP + H+ + D-fructose-1-phosphate | cytosol | 2.7.1.3 | 1597_._20_._peg_._2126 | -
rxn01492_c: ATP:D-fructose-1-phosphate 6-phosphotransferase | ATP + D-fructose-1-phosphate ⇌ ADP + H+ + D-fructose-1,6-bisphosphate | cytosol | 2.7.1.56 | ((1597_._20_._peg_._2823 or 1597_._20_._peg_._766) and 1597_._20_._peg_._1538) or 1597_._20_._peg_._754 | -
rxn01870_c: D-Fructose 1-phosphate D-glyceraldehyde-3-phosphate-lyase | D-fructose-1-phosphate ⇌ Glycerone-phosphate + D-Glyceraldehyde | cytosol | 4.1.2.13 | 1597_._20_._peg_._252 or 1597_._20_._peg_._506 | -
rxn01621_c: L-Rhamnulose-1-phosphate lactaldehyde-lyase | L-Rhamnulose 1-phosphate ⇌ Glycerone-phosphate + L-Lactaldehyde | cytosol | 4.1.2.19 | 1597_._20_._peg_._190 or 1597_._20_._peg_._2940 | -
rxn01329_c: D-Mannose 6-phosphate 1,6-phosphomutase | D-mannose-6-phosphate ⇌ D-Mannose1-phosphate | cytosol | 5.4.2.8 | 1597_._20_._peg_._1011 | -

Genes: 1597_._20_._peg_._2823, 1597_._20_._peg_._766, 1597_._20_._peg_._1538, 1597_._20_._peg_._754, 1597_._20_._peg_._418, 1597_._20_._peg_._429, 1597_._20_._peg_._2126, 1597_._20_._peg_._252, 1597_._20_._peg_._506, 1597_._20_._peg_._190, 1597_._20_._peg_._2940, 1597_._20_._peg_._1011